One subsystem of KBase model GCF_000007725.1, a genome-scale metabolic model of Buchnera aphidicola str. Bp (Baizongia pistaciae): 9 reactions and 3 genes.
The model file names no subsystems; reactions are grouped by the subsystem or pathway that their identifiers have in BiGG, VMH, KEGG or MetaCyc, so a group may be only a fragment of its pathway.

reaction | equation | compartment | EC | gene rule | PMID
acetyl-CoA:L-serine O-acetyltransferase | Acetyl-CoA + L-Serine → CoA + O-Acetyl-L-serine | cytosol | 2.3.1.30 | BBP_RS00260 | -
Methylthioadenosine methylthioribohydrolase | H2O + 5-Methylthioadenosine ⇌ Adenine + 5-Methylthio-D-ribose | cytosol | 3.2.2.16, 3.2.2.9 | BBP_RS00965 | -
S-Adenosyl-L-homocysteine homocysteinylribohydrolase | H2O + S-Adenosyl-homocysteine ⇌ Adenine + S-Ribosylhomocysteine | cytosol | 3.2.2.9 | BBP_RS00965 | -
Acetyl-CoA:L-homoserine O-acetyltransferase | Acetyl-CoA + L-Homoserine → CoA + O-Acetyl-L-homoserine | cytosol | 2.3.1.31 | - | -
O-acetyl-L-homoserine:hydrogen sulfide S-(3-amino-3-carboxypropyl)transferase | H2S + O-Acetyl-L-homoserine → Acetate + Homocysteine | cytosol | 2.5.1.49, 4.2.99.10 | - | -
5-Methyltetrahydropteroyltri-L-glutamate:L-homocysteine S-methyltransferase | Homocysteine + 5-Methyltetrahydropteroyltri-L-glutamate ⇌ L-Methionine + Tetrahydropteroyltri-L-glutamate | cytosol | 2.1.1.14 | BBP_RS00155 | -
ATP:L-methionine S-adenosyltransferase | H2O + ATP + L-Methionine → Phosphate + PPi + S-Adenosyl-L-methionine + H+ | cytosol | 2.5.1.6 | - | -
5-Methyltetrahydrofolate:L-homocysteine S-methyltransferase | Homocysteine + 5-Methyltetrahydrofolate → L-Methionine + Tetrahydrofolate | cytosol | 2.1.1.13 | - | -
L-Cysteine hydrogen-sulfide-lyase (deaminating; pyruvate-forming) | NH3 + Pyruvate + H+ + H2S → H2O + L-Cysteine | cytosol | 4.1.99.1, 4.4.1.1, 4.4.1.28 | - | -

Subsystem: Cysteine and methionine metabolism